L-histidine degradation II in an organism or community that the file does not name
Subsystem of BO (cumbof/muODE), a genome-scale metabolic model of an organism or community that the file does not name. It holds 3 reactions and 4 genes.

reaction | equation | compartment | EC | gene rule | PMID
rxn00867_c0: L-histidine ammonia-lyase (urocanate-forming) | L-Histidine -> NH3 + Urocanate | cytosol | 4.3.1.3 | CP012938_1_2696 or CP012938_1_2698 or CP012938_1_4010 | -
rxn02085_c0: 4,5-Dihydro-4-oxo-5-imidazolepropanoate hydro-lyase | H2O + Urocanate -> H+ + 4-Imidazolone-5-propanoate | cytosol | 4.2.1.49 | CP012938_1_2700 | -
rxn01642_c0: 4-imidazolone-5-propanoate amidohydrolase | H+ + H2O + 4-Imidazolone-5-propanoate -> N-Formimino-L-glutamate | cytosol | 3.5.2.7 | CP012938_1_2698 | -